Exchange and demand reactions in Dysgonomonas mossii
Subsystem of 163665.0 (lanl/friendlyNets), a genome-scale metabolic model of Dysgonomonas mossii. It holds 64 reactions.

Boundary reactions, extracellular space, both ways: H+; L-methionine R-oxide; Pb; PPi; Cd2+; Cbl; L-Glutamate; Na+; Cu2+; NH3; K+; Glycerol; Phosphate; L-Methionine; Zn2+; D-Glucose; Xylose; D-Methionine; Glucuronate; XAN; D-Galacturonate; Galactose; Fe2+; Mn2+; Co2+; L-Methionine S-oxide; Cl-; Hg2+; Mg; L-Fucose; Sulfate; Vitamin B12; Choline; Uracil; L-Rhamnose; L-Lysine; Calomide; Oxalate; Formate; H2O; fe3; O2; CO2.

Boundary reactions, cytosol, leaves the system: Biomass; glycogen(n-1); S-Adenosyl-4-methylthio-2-oxobutanoate.

Boundary reactions, extracellular space, enters the system: NADP; Thiamin; Spermidine; Folate; Myristic acid; Nicotinamide ribonucleotide; dATP; L-Tryptophan; GSH; Ca2+; CoA; GTP; 8-Amino-7-oxononanoate; Heme; 1,2-Diacyl-sn-glycerol dioctadecanoyl; Ala-Ala; N-Acetylmuramate.

Boundary reactions, extracellular space, leaves the system: 7-8-Diaminononanoate.